A KEGG organism pathway
Organism: Pseudosulfitobacter sp. DSM 107133
Genes are placed on KEGG's reference pathway by orthology. The organism may not use every step.
Only part of this genome's gene assignments is listed here.

Reaction sequence 1 (genes listed for only part of it):
1. L-Aspartate <=> 4-Phospho-L-aspartate. ATP + L-Aspartate <=> ADP + 4-Phospho-L-aspartate (R00480, EC 2.7.2.4). Catalysed by aspartate kinase: lysC (DSM107133_01395).
2. 4-Phospho-L-aspartate <=> L-Aspartate 4-semialdehyde. L-Aspartate 4-semialdehyde + Orthophosphate + NADP+ <=> 4-Phospho-L-aspartate + NADPH + H+ (R02291, EC 1.2.1.11). Catalysed by aspartate-semialdehyde dehydrogenase: asd2 (DSM107133_03491).
3. L-Aspartate 4-semialdehyde <=> (2S,4S)-4-Hydroxy-2,3,4,5-tetrahydrodipicolinate. Reaction R10147.
4. (2S,4S)-4-Hydroxy-2,3,4,5-tetrahydrodipicolinate <=> 2,3,4,5-Tetrahydrodipicolinate. 2,3,4,5-Tetrahydrodipicolinate + NAD+ + H2O <=> (2S,4S)-4-Hydroxy-2,3,4,5-tetrahydrodipicolinate + NADH + H+ (R04198, EC 1.17.1.8). Catalysed by 4-hydroxy-tetrahydrodipicolinate reductase: dapB (DSM107133_00285). Alternatively: 2,3,4,5-Tetrahydrodipicolinate + NADP+ + H2O <=> (2S,4S)-4-Hydroxy-2,3,4,5-tetrahydrodipicolinate + NADPH + H+ (R04199, EC 1.17.1.8). Catalysed by 4-hydroxy-tetrahydrodipicolinate reductase: dapB.
5. 2,3,4,5-Tetrahydrodipicolinate <=> LL-2,6-Diaminoheptanedioate. Reaction R07613.
6. LL-2,6-Diaminoheptanedioate <=> meso-2,6-Diaminoheptanedioate (R02735, EC 5.1.1.7). Catalysed by diaminopimelate epimerase: dapF (DSM107133_00234).
7. meso-2,6-Diaminoheptanedioate <=> L-Lysine. Reaction R00451.

Reaction sequence 2 (genes listed for only part of it):
1. Ammonia <=> L-Glutamine. Reaction R00253.
2. L-Glutamine <=> Carbamoyl phosphate. 2 ATP + L-Glutamine + HCO3- + H2O <=> 2 ADP + Orthophosphate + L-Glutamate + Carbamoyl phosphate (R00575, EC 6.3.5.5). Catalysed by carbamoyl-phosphate synthase large subunit: carB (DSM107133_02786); carbamoyl-phosphate synthase small subunit: carA (DSM107133_01245).
3. Carbamoyl phosphate <=> L-Citrulline. Carbamoyl phosphate + L-Ornithine <=> Orthophosphate + L-Citrulline (R01398, EC 2.1.3.3). Catalysed by ornithine carbamoyltransferase: argF_1 (DSM107133_00825).
4. L-Citrulline <=> N-(L-Arginino)succinate. ATP + L-Citrulline + L-Aspartate <=> AMP + Diphosphate + N-(L-Arginino)succinate (R01954, EC 6.3.4.5). Catalysed by argininosuccinate synthase: argG (DSM107133_00065).
5. N-(L-Arginino)succinate <=> L-Arginine. Reaction R01086.
6. L-Arginine <=> CO2 + Ammonia. Reaction R13308.

Further reactions:
* Pyruvate <=> (S)-2-Acetolactate. (S)-2-Acetolactate + CO2 <=> 2 Pyruvate (R00226, EC 2.2.1.6). Catalysed by acetolactate synthase I/III small subunit: ilvH (DSM107133_01720).
* 2-Oxobutanoate <=> (S)-2-Aceto-2-hydroxybutanoate. Pyruvate + 2-Oxobutanoate <=> (S)-2-Aceto-2-hydroxybutanoate + CO2 (R08648, EC 2.2.1.6). Catalysed by acetolactate synthase I/III small subunit: ilvH.
* 3-(Imidazol-4-yl)-2-oxopropyl phosphate <=> L-Histidinol phosphate. L-Histidinol phosphate + 2-Oxoglutarate <=> 3-(Imidazol-4-yl)-2-oxopropyl phosphate + L-Glutamate (R03243, EC 2.6.1.9). Catalysed by histidinol-phosphate aminotransferase: hisC_1 (DSM107133_01427), hisC_2 (DSM107133_02851).
* L-Glutamate <=> L-Glutamyl-tRNA(Glu). tRNA(Glu) + L-Glutamate + ATP <=> L-Glutamyl-tRNA(Glu) + Diphosphate + AMP (R05578, EC 6.1.1.17). Catalysed by glutamyl-tRNA synthetase: gltX1 (DSM107133_00432), gltX_2 (DSM107133_02278).
* Uroporphyrinogen III <=> Coproporphyrinogen III. Uroporphyrinogen III <=> Coproporphyrinogen III + 4 CO2 (R03197, EC 4.1.1.37). Catalysed by uroporphyrinogen decarboxylase: hemE (DSM107133_03223).
* Coproporphyrinogen III <=> Protoporphyrinogen IX. Coproporphyrinogen III + Oxygen <=> Protoporphyrinogen IX + 2 CO2 + 2 H2O (R03220, EC 1.3.3.3). Catalysed by coproporphyrinogen III oxidase: hemF (DSM107133_00703).
* Glycine <=> Ammonia. Glycine + Tetrahydrofolate + NAD+ <=> 5,10-Methylenetetrahydrofolate + Ammonia + CO2 + NADH + H+ (R01221, EC 1.4.1.27). Catalysed by glycine cleavage system T protein (aminomethyltransferase): gcvT (DSM107133_00435).
* GTP <=> 2,5-Diamino-6-(5-phospho-D-ribosylamino)pyrimidin-4(3H)-one. GTP + 4 H2O <=> Formate + 2,5-Diamino-6-(5-phospho-D-ribosylamino)pyrimidin-4(3H)-one + 2 Orthophosphate (R00425, EC 3.5.4.25). Catalysed by 3,4-dihydroxy 2-butanone 4-phosphate synthase / GTP cyclohydrolase II: ribBA (DSM107133_02932).
* D-Ribulose 5-phosphate <=> L-3,4-Dihydroxybutan-2-one 4-phosphate. D-Ribulose 5-phosphate <=> L-3,4-Dihydroxybutan-2-one 4-phosphate + Formate (R07281, EC 4.1.99.12). Catalysed by 3,4-dihydroxy 2-butanone 4-phosphate synthase / GTP cyclohydrolase II: ribBA.
* 6,7-Dimethyl-8-(D-ribityl)lumazine <=> Riboflavin. 2 6,7-Dimethyl-8-(D-ribityl)lumazine <=> Riboflavin + 5-Amino-6-(1-D-ribitylamino)uracil (R00066, EC 2.5.1.9). Catalysed by riboflavin synthase: ribE (DSM107133_02934).
* 2-Polyprenyl-6-hydroxyphenol <=> 2-Polyprenyl-6-methoxyphenol. 2-Polyprenyl-6-hydroxyphenol + S-Adenosyl-L-methionine <=> 2-Polyprenyl-6-methoxyphenol + S-Adenosyl-L-homocysteine (R08769, EC 2.1.1.222). Catalysed by 2-polyprenyl-6-hydroxyphenyl methylase / 3-demethylubiquinone-9 3-methyltransferase: ubiG_1 (DSM107133_00128).
* 3-Demethylubiquinol <=> Ubiquinol. S-Adenosyl-L-methionine + 3-Demethylubiquinol <=> S-Adenosyl-L-homocysteine + Ubiquinol (R12657, EC 2.1.1.64). Catalysed by 2-polyprenyl-6-hydroxyphenyl methylase / 3-demethylubiquinone-9 3-methyltransferase: ubiG_1.
* 2-C-Methyl-D-erythritol 2,4-cyclodiphosphate <=> 1-Hydroxy-2-methyl-2-butenyl 4-diphosphate. 2-C-Methyl-D-erythritol 2,4-cyclodiphosphate + 2 Reduced ferredoxin <=> 1-Hydroxy-2-methyl-2-butenyl 4-diphosphate + H2O + 2 Oxidized ferredoxin (R08689, EC 1.17.7.1). Catalysed by (E)-4-hydroxy-3-methylbut-2-enyl-diphosphate synthase: ispG (DSM107133_01706).
* 2-C-Methyl-D-erythritol 2,4-cyclodiphosphate <=> 1-Hydroxy-2-methyl-2-butenyl 4-diphosphate. 1-Hydroxy-2-methyl-2-butenyl 4-diphosphate + H2O + Oxidized flavodoxin <=> 2-C-Methyl-D-erythritol 2,4-cyclodiphosphate + Reduced flavodoxin (R10859, EC 1.17.7.3). Catalysed by (E)-4-hydroxy-3-methylbut-2-enyl-diphosphate synthase: ispG.
* Glycine <=> 5-Aminolevulinate. Succinyl-CoA + Glycine <=> 5-Aminolevulinate + CoA + CO2 (R00830, EC 2.3.1.37). Catalysed by 5-aminolevulinate synthase: hemA (DSM107133_01704).
* L-Methionine <=> S-Adenosyl-L-methionine. Orthophosphate + Diphosphate + S-Adenosyl-L-methionine <=> ATP + L-Methionine + H2O (R00177, EC 2.5.1.6). Catalysed by S-adenosylmethionine synthetase: metK (DSM107133_02708).
* Phosphoenolpyruvate + D-Erythrose 4-phosphate <=> 2-Dehydro-3-deoxy-D-arabino-heptonate 7-phosphate. Phosphoenolpyruvate + D-Erythrose 4-phosphate + H2O <=> 2-Dehydro-3-deoxy-D-arabino-heptonate 7-phosphate + Orthophosphate (R01826, EC 2.5.1.54). Catalysed by 3-deoxy-7-phosphoheptulonate synthase: aroH (DSM107133_02054).
* 2-Dehydro-3-deoxy-D-arabino-heptonate 7-phosphate <=> 3-Dehydroquinate. 2-Dehydro-3-deoxy-D-arabino-heptonate 7-phosphate <=> 3-Dehydroquinate + Orthophosphate (R03083, EC 4.2.3.4). Catalysed by 3-dehydroquinate synthase: aroB (DSM107133_02213).
* L-Serine <=> O-Acetyl-L-serine. L-Serine + Acetyl-CoA <=> O-Acetyl-L-serine + CoA (R00586, EC 2.3.1.30). Catalysed by serine O-acetyltransferase: cysE (DSM107133_01580).
* Chorismate <=> Anthranilate. Chorismate + Ammonia <=> Anthranilate + Pyruvate + H2O (R00985, EC 4.1.3.27). Catalysed by anthranilate synthase component I: trpE (DSM107133_02267); anthranilate synthase component II: trpG (DSM107133_02270).
* Chorismate <=> Anthranilate. Chorismate + L-Glutamine <=> Anthranilate + Pyruvate + L-Glutamate (R00986, EC 4.1.3.27). Catalysed by anthranilate synthase component I: trpE; anthranilate synthase component II: trpG.
* dTDP-glucose <=> dTDP-4-oxo-6-deoxy-D-glucose. dTDP-glucose <=> dTDP-4-oxo-6-deoxy-D-glucose + H2O (R06513, EC 4.2.1.46). Catalysed by dTDP-glucose 4,6-dehydratase: rffG (DSM107133_04033).
* Phenylpyruvate <=> L-Phenylalanine. L-Phenylalanine + 2-Oxoglutarate <=> Phenylpyruvate + L-Glutamate (R00694, EC 2.6.1.9). Catalysed by histidinol-phosphate aminotransferase: hisC_1, hisC_2.
* 3-Dehydroshikimate <=> 3,4-Dihydroxybenzoate. 3-Dehydroshikimate <=> 3,4-Dihydroxybenzoate + H2O (R01627, EC 4.2.1.118). Catalysed by 3-dehydroshikimate dehydratase: lly (DSM107133_03866).
* L-Glutamate + L-Cysteine => gamma-L-Glutamyl-L-cysteine. ATP + L-Glutamate + L-Cysteine <=> ADP + Orthophosphate + gamma-L-Glutamyl-L-cysteine (R00894, EC 6.3.2.2). Catalysed by glutamate---cysteine ligase: egtA (DSM107133_02910).
* Acetyl-CoA <=> Malonyl-CoA. ATP + Acetyl-CoA + HCO3- <=> ADP + Orthophosphate + Malonyl-CoA (R00742, EC 6.4.1.2). Catalysed by acetyl-CoA carboxylase, biotin carboxylase subunit: accC (DSM107133_02526); acetyl-CoA carboxylase carboxyl transferase subunit beta: accD (DSM107133_03513).
* Acetate <=> Acetyl-CoA. ATP + Acetate + CoA <=> AMP + Diphosphate + Acetyl-CoA (R00235, EC 6.2.1.1). Catalysed by acetyl-CoA synthetase: acsA_1 (DSM107133_01452), acsA_3 (DSM107133_02382).
* Acetaldehyde <=> Acetate. Acetaldehyde + NADP+ + H2O <=> Acetate + NADPH + H+ (R00711, EC 1.2.1.-). Catalysed by aldehyde dehydrogenase: ald1_1 (DSM107133_03972), ald1_2 (DSM107133_04740).
* Malonyl-CoA <=> Dodecanoyl-[acyl-carrier protein]. Malonyl-CoA + Acetyl-CoA <=> Dodecanoyl-[acyl-carrier protein] (R11671). Catalysed by enoyl-[acyl-carrier protein] reductase I: fabI_2 (DSM107133_02262), fabI_3 (DSM107133_02722).
* Pyruvate <=> Phosphoenolpyruvate. ATP + Pyruvate <=> ADP + Phosphoenolpyruvate (R00200, EC 2.7.1.40). Catalysed by pyruvate kinase: ttuE (DSM107133_00660).
* Pyruvate <=> Acetyl-CoA. Pyruvate + CoA + NAD+ <=> Acetyl-CoA + CO2 + NADH + H+ (R00209, EC 1.2.1.104). Catalysed by pyruvate dehydrogenase E1 component subunit beta: bfmBAB (DSM107133_01582); pyruvate dehydrogenase E1 component: aceE (DSM107133_03854).
* L-Tyrosine <=> 3-(4-Hydroxyphenyl)pyruvate. L-Tyrosine + 2-Oxoglutarate <=> 3-(4-Hydroxyphenyl)pyruvate + L-Glutamate (R00734, EC 2.6.1.9). Catalysed by histidinol-phosphate aminotransferase: hisC_1, hisC_2.
* 2-Oxoglutarate <=> Succinyl-CoA. 2-Oxoglutarate + CoA + NAD+ <=> Succinyl-CoA + CO2 + NADH + H+ (R08549, EC 1.2.1.105). Catalysed by 2-oxoglutarate dehydrogenase E1 component: sucA (DSM107133_00752); 2-oxoglutarate dehydrogenase E2 component (dihydrolipoamide succinyltransferase): sucB (DSM107133_00751).
* L-Glutamate <=> 2-Oxoglutarate. 2 L-Glutamate + NADP+ <=> L-Glutamine + 2-Oxoglutarate + NADPH + H+ (R00114, EC 1.4.1.13). Catalysed by glutamate synthase (NADPH) large chain: gltB (DSM107133_00179).
* N-Acetyl-L-glutamate <=> N-Acetyl-L-glutamate 5-phosphate. ATP + N-Acetyl-L-glutamate <=> ADP + N-Acetyl-L-glutamate 5-phosphate (R02649, EC 2.7.2.8). Catalysed by acetylglutamate kinase: argB (DSM107133_03019).
* Uroporphyrinogen I <=> Coproporphyrinogen I. Uroporphyrinogen I <=> Coproporphyrinogen I + 4 CO2 (R04972, EC 4.1.1.37). Catalysed by uroporphyrinogen decarboxylase: hemE.
* L-Serine <=> Pyruvate. L-Serine <=> Pyruvate + Ammonia (R00220, EC 4.3.1.19). Catalysed by threonine dehydratase: ilvA (DSM107133_00066), thadh_1 (DSM107133_02727).
* Ammonia <=> L-Glutamine. L-Glutamine + H2O <=> L-Glutamate + Ammonia (R00256, EC 6.3.5.5). Catalysed by carbamoyl-phosphate synthase large subunit: carB; carbamoyl-phosphate synthase small subunit: carA.
* L-Proline <=> (S)-1-Pyrroline-5-carboxylate. L-Proline + Quinone <=> (S)-1-Pyrroline-5-carboxylate + Hydroquinone (R01253, EC 1.5.5.2). Catalysed by RHH-type transcriptional regulator, proline utilization regulon repressor / proline dehydrogenase / delta 1-pyrroline-5-carboxylate dehydrogenase: putA (DSM107133_01441).
* CDP-diacylglycerol <=> Phosphatidylcholine. CDP-diacylglycerol + Choline <=> CMP + Phosphatidylcholine (R05794, EC 2.7.8.24). Catalysed by phosphatidylcholine synthase: pcs (DSM107133_01315).
* N-Acetyl-L-glutamate 5-semialdehyde <=> N-Acetyl-L-glutamate 5-phosphate. N-Acetyl-L-glutamate 5-semialdehyde + Orthophosphate + NADP+ <=> N-Acetyl-L-glutamate 5-phosphate + NADPH + H+ (R03443, EC 1.2.1.38). Catalysed by N-acetyl-gamma-glutamyl-phosphate reductase: argC (DSM107133_02291).
* D-Ribose 5-phosphate <=> 5-Phospho-alpha-D-ribose 1-diphosphate. ATP + D-Ribose 5-phosphate <=> AMP + 5-Phospho-alpha-D-ribose 1-diphosphate (R01049, EC 2.7.6.1). Catalysed by ribose-phosphate pyrophosphokinase: prs (DSM107133_02834).
* D-Ribose 5-phosphate <=> D-Ribulose 5-phosphate (R01056, EC 5.3.1.6). Catalysed by ribose 5-phosphate isomerase A: rpiA (DSM107133_01198).
* 2-Oxoadipate <=> Glutaryl-CoA. 2-Oxoadipate + CoA + NAD+ <=> Glutaryl-CoA + CO2 + NADH + H+ (R01933, EC 1.2.1.-). Catalysed by 2-oxoglutarate dehydrogenase E2 component (dihydrolipoamide succinyltransferase): sucB.
* Glutaryl-CoA <=> Crotonoyl-CoA. Glutaryl-CoA + Electron-transferring flavoprotein <=> Crotonoyl-CoA + Reduced electron-transferring flavoprotein + CO2 (R02488, EC 1.3.8.6). Catalysed by glutaryl-CoA dehydrogenase: acdA_2 (DSM107133_02736).
* Propanoyl-CoA <=> (S)-Methylmalonyl-CoA. ATP + Propanoyl-CoA + HCO3- <=> ADP + Orthophosphate + (S)-Methylmalonyl-CoA (R01859, EC 6.4.1.3). Catalysed by propionyl-CoA carboxylase alpha subunit: accA1_1 (DSM107133_01074); propionyl-CoA carboxylase beta subunit: pccB_1 (DSM107133_01069).
* Isocitrate <=> Oxalosuccinate. Isocitrate + NADP+ <=> Oxalosuccinate + NADPH + H+ (R01899, EC 1.1.1.42). Catalysed by isocitrate dehydrogenase: icd_2 (DSM107133_02084).
* Oxalosuccinate <=> 2-Oxoglutarate. Oxalosuccinate <=> 2-Oxoglutarate + CO2 (R00268, EC 1.1.1.42). Catalysed by isocitrate dehydrogenase: icd_2.
* (S)-Malate <=> Fumarate. (S)-Malate <=> Fumarate + H2O (R01082, EC 4.2.1.2). Catalysed by fumarate hydratase, class II: fumC (DSM107133_01904).
* D-Glucose 1-phosphate <=> alpha-D-Glucose 6-phosphate (R00959, EC 5.4.2.2). Catalysed by phosphoglucomutase: pgm (DSM107133_02040).
* D-Glucose 1-phosphate <=> D-Glucose 6-phosphate (R08639, EC 5.4.2.2). Catalysed by phosphoglucomutase: pgm.
* D-Glucono-1,5-lactone <=> D-Gluconic acid. D-Glucono-1,5-lactone + H2O <=> D-Gluconic acid (R01519, EC 3.1.1.17). Catalysed by gluconolactonase: gnl (DSM107133_04951).
* 1D-myo-Inositol 3-phosphate <=> myo-Inositol. 1D-myo-Inositol 3-phosphate + H2O <=> myo-Inositol + Orthophosphate (R01187, EC 3.1.3.25). Catalysed by myo-inositol-1(or 4)-monophosphatase: suhB_1 (DSM107133_01437).
* Succinate <=> Succinyl-CoA. ATP + Succinate + CoA <=> ADP + Orthophosphate + Succinyl-CoA (R00405, EC 6.2.1.5). Catalysed by succinyl-CoA synthetase alpha subunit: sucD (DSM107133_00753); succinyl-CoA synthetase beta subunit: sucC (DSM107133_00755).
* L-Threonine <=> 2-Oxobutanoate. L-Threonine <=> 2-Oxobutanoate + Ammonia (R00996, EC 4.3.1.19). Catalysed by threonine dehydratase: ilvA, thadh_1.
* Xanthosine 5'-phosphate <=> Xanthine. Xanthosine 5'-phosphate + Diphosphate <=> Xanthine + 5-Phospho-alpha-D-ribose 1-diphosphate (R02142, EC 2.4.2.8). Catalysed by hypoxanthine phosphoribosyltransferase: hpt (DSM107133_02155).
* Sulfate <=> Adenylyl sulfate. ATP + Sulfate <=> Diphosphate + Adenylyl sulfate (R00529, EC 2.7.7.4). Catalysed by sulfate adenylyltransferase: sat/cysC (DSM107133_02807).
* Ethanol <=> Acetaldehyde. Ethanol + NAD+ <=> Acetaldehyde + NADH + H+ (R00754, EC 1.1.1.1). Catalysed by S-(hydroxymethyl)glutathione dehydrogenase / alcohol dehydrogenase: flhA_1 (DSM107133_00969).
* 5-Phosphoribosylamine <=> 5-Phospho-alpha-D-ribose 1-diphosphate. 5-Phosphoribosylamine + Diphosphate + L-Glutamate <=> L-Glutamine + 5-Phospho-alpha-D-ribose 1-diphosphate + H2O (R01072, EC 2.4.2.14). Catalysed by amidophosphoribosyltransferase: purF (DSM107133_02319).
* Butanoyl-CoA <=> Crotonoyl-CoA. Butanoyl-CoA + FAD <=> FADH2 + Crotonoyl-CoA (R01175, EC 1.3.8.7). Catalysed by acyl-CoA dehydrogenase: mmgC_1 (DSM107133_00205), mmgC_2 (DSM107133_00521).
* N-Acetylornithine <=> N-Acetyl-L-glutamate 5-semialdehyde. N-Acetylornithine + 2-Oxoglutarate <=> N-Acetyl-L-glutamate 5-semialdehyde + L-Glutamate (R02283, EC 2.6.1.11). Catalysed by acetylornithine/N-succinyldiaminopimelate aminotransferase: argD (DSM107133_00824).
* (S)-2-Methylbutanoyl-CoA <=> 2-Methylbut-2-enoyl-CoA. (S)-2-Methylbutanoyl-CoA + Acceptor <=> 2-Methylbut-2-enoyl-CoA + Reduced acceptor (R03172, EC 1.3.8.7). Catalysed by acyl-CoA dehydrogenase: mmgC_1, mmgC_2.
* 5'-Phosphoribosyl-N-formylglycinamide <=> 2-(Formamido)-N1-(5'-phosphoribosyl)acetamidine. ATP + 5'-Phosphoribosyl-N-formylglycinamide + L-Glutamine + H2O <=> ADP + Orthophosphate + 2-(Formamido)-N1-(5'-phosphoribosyl)acetamidine + L-Glutamate (R04463, EC 6.3.5.3). Catalysed by phosphoribosylformylglycinamidine synthase subunit PurL: purL (DSM107133_02298).
* 2-(Formamido)-N1-(5'-phosphoribosyl)acetamidine <=> Aminoimidazole ribotide. ATP + 2-(Formamido)-N1-(5'-phosphoribosyl)acetamidine <=> ADP + Orthophosphate + Aminoimidazole ribotide (R04208, EC 6.3.3.1). Catalysed by phosphoribosylformylglycinamidine cyclo-ligase: purM (DSM107133_01874).
* Ethanol <=> Acetaldehyde. Ethanol + 2 Ferricytochrome c <=> 2 Ferrocytochrome c + Acetaldehyde + 2 H+ (R05198, EC 1.1.2.8). Catalysed by alcohol dehydrogenase (cytochrome c): qedA (DSM107133_04452).
* 2-Octaprenyl-3-methyl-5-hydroxy-6-methoxy-1,4-benzoquinone <=> Ubiquinone-8. 2-Octaprenyl-3-methyl-5-hydroxy-6-methoxy-1,4-benzoquinone + S-Adenosyl-L-methionine <=> Ubiquinone-8 + S-Adenosyl-L-homocysteine (R05614, EC 2.1.1.64). Catalysed by 2-polyprenyl-6-hydroxyphenyl methylase / 3-demethylubiquinone-9 3-methyltransferase: ubiG_1.
* (S)-3-Methyl-2-oxopentanoic acid + Enzyme N6-(lipoyl)lysine <=> [Dihydrolipoyllysine-residue (2-methylpropanoyl)transferase] S-(2-methylbutanoyl)dihydrolipoyllysine + CO2 (R04225, EC 1.2.4.4). Catalysed by 2-oxoisovalerate dehydrogenase E1 component subunit alpha: bkdA1 (DSM107133_03980).

Other genes on the map:
* pvdA (DSM107133_04013): L-ornithine N5-monooxygenase [K10531; EC 1.14.13.195, 1.14.13.196]

Name of this pathway: Biosynthesis of secondary metabolites - Pseudosulfitobacter sp. DSM 107133
KEGG pathway psdm01110
Class: Pathway map
